One subsystem of SRR9205804.asm1 (Gibbons-Lab/2021_microbiome_course_data), a genome-scale metabolic model of an organism or community that the file does not name: 91 reactions and 77 genes.
The model file names no subsystems; reactions are grouped by the subsystem or pathway that their identifiers have in BiGG, VMH, KEGG or MetaCyc, so a group may be only a fragment of its pathway.

- 4-amino-4-deoxychorismate -> 4-Aminobenzoate + H+ + Pyruvate in the cytosol. 4-aminobenzoate synthase (EC 4.1.3.38), encoded by k141_32_52 or k141_93_31.
- 4-Aminobenzoate + 6-hydroxymethyl-dihydropterin pyrophosphate -> Dihydropteroate + Diphosphate in the cytosol. Dihydropteroate synthase (EC 2.5.1.15), encoded by k141_92_65.
- ATP + Dihydropteroate + L-Glutamate -> ADP + 7,8-Dihydrofolate + H+ + Phosphate in the cytosol. Dihydrofolate synthase (EC 6.3.2.12, 6.3.2.17), encoded by k141_38_47.
- 7,8-Dihydrofolate + H+ + NADPH <-> NADP+ + 5,6,7,8-Tetrahydrofolate in the cytosol. Dihydrofolate reductase (EC 1.5.1.3), encoded by k141_35_57 or k141_7_121 or k141_7_122 or k141_92_65.
- Glyceraldehyde 3-phosphate + H+ + Pyruvate -> CO2 + 1-deoxy-D-xylulose 5-phosphate in the cytosol. 1-deoxy-D-xylulose 5-phosphate synthase (EC 2.2.1.7), encoded by k141_33_13.
- 1-deoxy-D-xylulose 5-phosphate + H+ + NADPH -> 2-C-methyl-D-erythritol 4-phosphate + NADP+ in the cytosol. 1-deoxy-D-xylulose reductoisomerase (EC 1.1.1.267), encoded by k141_92_79.
- 2-C-methyl-D-erythritol 4-phosphate + CTP + H+ -> 4-(cytidine 5'-diphospho)-2-C-methyl-D-erythritol + Diphosphate in the cytosol. 2-C-methyl-D-erythritol 4-phosphate cytidylyltransferase (EC 2.7.7.60), encoded by k141_58_64.
- 4-(cytidine 5'-diphospho)-2-C-methyl-D-erythritol + ATP -> 2-phospho-4-(cytidine 5'-diphospho)-2-C-methyl-D-erythritol + ADP + H+ in the cytosol. 4-(cytidine 5'-diphospho)-2-C-methyl-D-erythritol kinase (EC 2.7.1.148), encoded by k141_58_81.
- 2-phospho-4-(cytidine 5'-diphospho)-2-C-methyl-D-erythritol -> 2-C-methyl-D-erythritol 2,4-cyclodiphosphate + CMP in the cytosol. 2-C-methyl-D-erythritol 2,4-cyclodiphosphate synthase (EC 4.6.1.12), encoded by k141_60_66.
- 2-C-methyl-D-erythritol 2,4-cyclodiphosphate + NADH -> 1-hydroxy-2-methyl-2-(E)-butenyl 4-diphosphate + H2O + NAD+ in the cytosol. 2C-methyl-D-erythritol 2,4 cyclodiphosphate dehydratase, encoded by k141_38_126.
- 1-hydroxy-2-methyl-2-(E)-butenyl 4-diphosphate + H+ + NADH -> Dimethylallyl diphosphate + H2O + NAD+ in the cytosol. 1-hydroxy-2-methyl-2-(E)-butenyl 4-diphosphate reductase (dmpp) (EC 1.17.1.2), encoded by k141_38_42 or k141_46_85.
- Dimethylallyl diphosphate + Isopentenyl diphosphate -> Geranyl diphosphate + Diphosphate in the cytosol. Dimethylallyltranstransferase (EC 2.5.1.1), encoded by k141_38_117 or k141_44_118.
- Geranyl diphosphate + Isopentenyl diphosphate -> Farnesyl diphosphate + Diphosphate in the cytosol. Geranyltranstransferase (EC 2.5.1.10), encoded by k141_38_117 or k141_44_118 or k141_80_16.
- Farnesyl diphosphate + 5 Isopentenyl diphosphate -> All-trans-Octaprenyl diphosphate + 5 Diphosphate in the cytosol. Octaprenyl pyrophosphate synthase (EC 2.5.1.90), encoded by k141_44_118.
- 1,4-Dihydroxy-2-naphthoate + H+ + All-trans-Octaprenyl diphosphate -> 2-Demethylmenaquinol 8 + CO2 + Diphosphate in the cytosol. 1,4-dihydroxy-2-naphthoate octaprenyltransferase (EC 2.5.1.74), encoded by k141_44_128 and k141_84_71.
- 2-Demethylmenaquinol 8 + S-Adenosyl-L-methionine -> S-Adenosyl-L-homocysteine + H+ + Menaquinol 8 in the cytosol. S-adenosylmethione:2-demthylmenaquinole methyltransferase (menaquinone 8) (EC 2.1.1.163), encoded by k141_44_225.
- 4-Hydroxybenzoate + All-trans-Octaprenyl diphosphate -> 3-Octaprenyl-4-hydroxybenzoate + Diphosphate in the cytosol. Hydroxybenzoate octaprenyltransferase (EC 2.5.1.39), encoded by k141_84_71.
- 3-Octaprenyl-4-hydroxybenzoate + H+ -> 2-Octaprenylphenol + CO2 in the cytosol. Octaprenyl-hydroxybenzoate decarboxylase (EC 4.1.1.98), encoded by k141_44_128 or k141_58_23.
- 2-Octaprenylphenol + 0.5 O2 -> 2-Octaprenyl-6-hydroxyphenol in the cytosol. 2-Octaprenylphenol hydroxylase, no gene assigned.
- Farnesyl diphosphate + 8 Isopentenyl diphosphate + H+ -> 8 Diphosphate + Undecaprenyl diphosphate in the cytosol. Undecaprenyl diphosphate synthase (EC 2.5.1.31), encoded by k141_80_16 or (k141_44_118 and k141_80_16).
- 1-hydroxy-2-methyl-2-(E)-butenyl 4-diphosphate + H+ + NADH -> H2O + Isopentenyl diphosphate + NAD+ in the cytosol. 1-hydroxy-2-methyl-2-(E)-butenyl 4-diphosphate reductase (ipdp) (EC 1.17.1.2), encoded by k141_38_42 or k141_46_85.
- 1-deoxy-D-xylulose 5-phosphate + NAD+ + O-Phospho-4-hydroxy-L-threonine -> CO2 + 2 H2O + H+ + NADH + Pyridoxine 5'-phosphate + Phosphate in the cytosol. Pyridoxine 5'-phosphate synthase, encoded by k141_33_168 or k141_80_14.
- NAD+ + Pyridoxine 5'-phosphate -> H+ + NADH + Pyridoxal 5'-phosphate in the cytosol. Pyridoxine 5'-phosphate oxidase (anaerboic, no gene assigned.
- D-Alanine + Pyridoxal 5'-phosphate -> Pyridoxamine 5'-phosphate + Pyruvate in the cytosol. D-alanine transaminase, encoded by k141_35_58.
- L-Alanine + Pyridoxal 5'-phosphate -> Pyridoxamine 5'-phosphate + Pyruvate in the cytosol. Alanine transaminase, encoded by k141_35_58.
- ATP + L-Cysteine + 1-deoxy-D-xylulose 5-phosphate + L-Tyrosine -> 4-Hydroxy-benzyl alcohol + 4-Methyl-5-(2-phosphoethyl)-thiazole + L-Alanine + AMP + CO2 + H2O + H+ + Diphosphate in the cytosol. Thiazole phosphate synthesis, no gene assigned.
- 2-Methyl-4-amino-5-hydroxymethylpyrimidine diphosphate + 4-Methyl-5-(2-phosphoethyl)-thiazole + H+ -> Diphosphate + Thiamin monophosphate in the cytosol. Thiamine-phosphate diphosphorylase (EC 2.5.1.3), no gene assigned.
- ATP + Thiamin monophosphate -> ADP + Thiamine diphosphate in the cytosol. Thiamine-phosphate kinase (EC 2.7.4.16), encoded by k141_15_55 or k141_2_7 or k141_46_78.
- H2O + Thiamine diphosphate -> H+ + Phosphate + Thiamin monophosphate in the cytosol. Thiamin pyrophosphatase (EC 3.6.1.-, 3.6.1.15), encoded by k141_32_37.
- 2-Demethylmenaquinone 8 + S-Adenosyl-L-methionine -> S-Adenosyl-L-homocysteine + H+ + Menaquinone 8 in the cytosol. S-adenosylmethione:2-demethylmenaquinone methyltransferase, encoded by k141_44_225.
- L-Aspartate + Menaquinone 8 -> H+ + Iminoaspartate + Menaquinol 8 in the cytosol. L-aspartate oxidase, encoded by k141_46_55.
- Dihydroxyacetone phosphate + Iminoaspartate -> 2 H2O + Phosphate + Quinolinate in the cytosol. Quinolinate synthase (EC 2.5.1.72), encoded by k141_32_49.
- 2 H+ + 5-Phospho-alpha-D-ribose 1-diphosphate + Quinolinate -> CO2 + Nicotinate D-ribonucleotide + Diphosphate in the cytosol. Nicotinate-nucleotide diphosphorylase (carboxylating) (EC 2.4.2.19), encoded by k141_18_9.
- L-Aspartate + H+ -> Beta-Alanine + CO2 in the cytosol. Aspartate 1-decarboxylase (EC 4.1.1.11, 4.1.1.15), encoded by k141_58_56 or k141_92_155.
- Beta-Alanine + ATP + (R)-Pantoate -> AMP + H+ + (R)-Pantothenate + Diphosphate in the cytosol. Pantothenate synthase (EC 6.3.2.1), encoded by k141_58_57.
- ATP + (R)-Pantothenate -> D-4'-Phosphopantothenate + ADP + H+ in the cytosol. Pantothenate kinase (EC 2.7.1.33), encoded by k141_58_10.
- D-4'-Phosphopantothenate + CTP + L-Cysteine -> N-((R)-4-Phosphopantothenoyl)-L-cysteine + CMP + H+ + Diphosphate in the cytosol. Phosphopantothenate-cysteine ligase (EC 6.3.2.5), encoded by k141_46_37.
- N-((R)-4-Phosphopantothenoyl)-L-cysteine + H+ -> CO2 + Pantetheine 4'-phosphate in the cytosol. Phosphopantothenoylcysteine decarboxylase (EC 4.1.1.36), encoded by k141_46_37.
- ATP + H+ + Pantetheine 4'-phosphate -> Dephospho-CoA + Diphosphate in the cytosol. Pantetheine-phosphate adenylyltransferase (EC 2.7.7.3), encoded by k141_64_53.
- ATP + Dephospho-CoA -> ADP + CoA + H+ in the cytosol. Dephospho-CoA kinase (EC 2.7.1.24), encoded by k141_92_64.
- L-Aspartate + Ubiquinone-8 -> H+ + Iminoaspartate + Ubiquinol-8 in the cytosol. L-aspartate oxidase, encoded by k141_46_55.
- L-Aspartate + Fumarate -> H+ + Iminoaspartate + Succinate in the cytosol. L-aspartate oxidase (EC 1.5.99), encoded by k141_46_55.
- L-Aspartate + O2 -> Hydrogen peroxide + H+ + Iminoaspartate in the cytosol. L-aspartate oxidase (EC 1.4.3.16), encoded by k141_46_55.
- Chorismate -> 4-Hydroxybenzoate + Pyruvate in the cytosol. Chorismate pyruvate lyase (EC 4.1.3.40), no gene assigned.
- D-Ribulose 5-phosphate -> 3,4-dihydroxy-2-butanone 4-phosphate + Formate in the cytosol. 3,4-Dihydroxy-2-butanone-4-phosphate synthase (EC 4.1.99.12), encoded by k141_84_145.
- 4-(1-D-Ribitylamino)-5-aminouracil + 3,4-dihydroxy-2-butanone 4-phosphate -> 6,7-Dimethyl-8-(1-D-ribityl)lumazine + 2 H2O + Phosphate in the cytosol. Riboflavin synthase (EC 2.5.1.78, 2.5.1.9), encoded by k141_33_141 or k141_58_96 or (k141_33_141 and k141_58_96).
- 2 6,7-Dimethyl-8-(1-D-ribityl)lumazine -> 4-(1-D-Ribitylamino)-5-aminouracil + Riboflavin C17H20N4O6 in the cytosol. Riboflavin synthase (EC 2.5.1.9), encoded by k141_33_141 or k141_58_96 or (k141_33_141 and k141_58_96).
- ATP + Riboflavin C17H20N4O6 -> ADP + FMN C17H19N4O9P + H+ in the cytosol. Riboflavin kinase (EC 2.7.1.26), encoded by k141_58_53 or k141_84_28.
- ATP + FMN C17H19N4O9P + H+ -> FAD + Diphosphate in the cytosol. FMN adenylyltransferase (EC 2.7.7.2), encoded by k141_58_53 or k141_84_28.
- FMN C17H19N4O9P + H+ + NADH -> Reduced FMN + NAD+ in the cytosol. FMN reductase (EC 1.5.1.-, 1.5.1.36, 1.5.1.39, 1.5.1.41, 1.5.1.42), encoded by k141_44_230.
- FMN C17H19N4O9P + H+ + NADPH -> Reduced FMN + NADP+ in the cytosol. FMN reductase (EC 1.5.1.-, 1.5.1.38, 1.5.1.39), encoded by k141_44_230 or k141_84_112.
- D-Erythrose 4-phosphate + H2O + NAD+ <-> 4-Phospho-D-erythronate + 2 H+ + NADH in the cytosol. Erythrose 4-phosphate dehydrogenase (EC 1.2.1.72), encoded by k141_16_65.
- 4-Phospho-D-erythronate + NAD+ <-> H+ + NADH + 2-Oxo-3-hydroxy-4-phosphobutanoate in the cytosol. Erythronate 4-phosphate (4per) dehydrogenase (EC 1.1.1.290), encoded by k141_7_170 or k141_84_117.
- L-Glutamate + 2-Oxo-3-hydroxy-4-phosphobutanoate <-> 2-Oxoglutarate + O-Phospho-4-hydroxy-L-threonine in the cytosol. O-Phospho-4-hydroxy-L-threonine:2-oxoglutarate aminotransferase (EC 2.6.1.52), encoded by k141_84_160.
- 2-Oxoglutarate + H+ + Isochorismate -> 2-succinyl-5-enolpyruvyl-6-hydroxy-3-cyclohexene-1-carboxylate + CO2 in the cytosol. 2-succinyl-5-enolpyruvyl-6-hydroxy-3-cyclohexene-1-carboxylate synthase (EC 2.2.1.9), no gene assigned.
- 2-succinyl-5-enolpyruvyl-6-hydroxy-3-cyclohexene-1-carboxylate -> 2-Succinyl-6-hydroxy-2,4-cyclohexadiene-1-carboxylate + Pyruvate in the cytosol. 2-succinyl-6-hydroxy-2,4-cyclohexadiene 1-carboxylate synthase (EC 4.2.99.20), encoded by k141_80_25.
- 2-Succinyl-6-hydroxy-2,4-cyclohexadiene-1-carboxylate -> H2O + O-Succinylbenzoate in the cytosol. O-succinylbenzoate-CoA synthase (EC 4.2.1.113), no gene assigned.
- ATP + CoA + O-Succinylbenzoate -> AMP + Diphosphate + O-Succinylbenzoyl-CoA in the cytosol. O-succinylbenzoate-CoA ligase (EC 6.2.1.26), encoded by k141_84_73.
- O-Succinylbenzoyl-CoA -> CoA + 1,4-Dihydroxy-2-naphthoate in the cytosol. Naphthoate synthase (EC 4.1.3.36), no gene assigned.
- H2O + O-Phospho-4-hydroxy-L-threonine -> 4-Hydroxy-L-threonine + Phosphate in the cytosol. 4-Hydroxy-L-threonine synthase (EC 4.2.3.1), encoded by k141_27_29.
- ATP + GDP -> AMP + H+ + Guanosine 3',5'-bis(diphosphate) in the cytosol. GDP diphosphokinase (EC 2.7.6.5), encoded by k141_44_172 or k141_60_28.
- H2O + Guanosine 3',5'-bis(diphosphate) -> GDP + Diphosphate in the cytosol. Guanosine-3',5'-bis(diphosphate) 3'-diphosphatase (EC 3.1.7.2), encoded by k141_60_28 or k141_84_63.
- Oxidized glutathione + H+ + NADPH <-> 2 Reduced glutathione + NADP+ in the cytosol. Glutathione oxidoreductase (EC 1.8.1.7), encoded by k141_54_1.
- Reduced glutathione + H2O -> Cys Gly + L-Glutamate in the periplasm. Glutathione hydralase (periplasmic) (EC 3.4.19.13), no gene assigned.
- GTP + H2O -> 2-Amino-4-hydroxy-6-(erythro-1,2,3-trihydroxypropyl)dihydropteridine triphosphate + Formate + H+ in the cytosol. GTP cyclohydrolase I (EC 3.5.4.16), encoded by k141_32_38.
- 2-Amino-4-hydroxy-6-(erythro-1,2,3-trihydroxypropyl)dihydropteridine triphosphate + H2O -> Dihydroneopterin monophosphate + H+ + Diphosphate in the cytosol. Dihydroneopterin triphosphate pyrophosphatase (EC 3.6.1.67), encoded by k141_15_20 or k141_38_93 or k141_7_202.
- Dihydroneopterin monophosphate + H2O -> Dihydroneopterin + Phosphate in the cytosol. Dihydroneopterin monophosphate dephosphorylase (EC 3.6.1.-), encoded by k141_15_20 or k141_38_93 or k141_48_63 or k141_7_202.
- Dihydroneopterin <-> 6-hydroxymethyl dihydropterin + Glycolaldehyde in the cytosol. Dihydroneopterin aldolase reversible (EC 4.1.2.25), encoded by k141_11_1.
- 6-hydroxymethyl dihydropterin + ATP -> 6-hydroxymethyl-dihydropterin pyrophosphate + AMP + H+ in the cytosol. 6-hydroxymethyl-dihydropterin pyrophosphokinase (EC 2.7.6.3), encoded by k141_32_110.
- GTP + 3 H2O -> 2,5-Diamino-6-(ribosylamino)-4-(3H)-pyrimidinone 5'-phosphate + Formate + 2 H+ + Diphosphate in the cytosol. GTP cyclohydrolase II (25drapp) (EC 3.5.4.25), encoded by k141_84_145.
- 2,5-Diamino-6-(ribosylamino)-4-(3H)-pyrimidinone 5'-phosphate + H2O + H+ -> 5-Amino-6-(5'-phosphoribosylamino)uracil + Ammonium in the cytosol. Diaminohydroxyphosphoribosylaminopryrimidine deaminase (25drapp) (EC 3.5.4.26), no gene assigned.
- 5-Amino-6-(5'-phosphoribosylamino)uracil + H+ + NADPH -> 5-Amino-6-(5'-phosphoribitylamino)uracil + NADP+ in the cytosol. 5-amino-6-(5-phosphoribosylamino)uracil reductase (EC 1.1.1.193), encoded by k141_71_35.
- 5-Amino-6-(5'-phosphoribitylamino)uracil + H2O -> 4-(1-D-Ribitylamino)-5-aminouracil + Phosphate in the cytosol. Pyrimidine phosphatase (EC 3.1.3.-, 3.1.3.104), encoded by k141_33_141 and k141_58_96.
- ATP + GTP -> AMP + Guanosine 3'-diphosphate 5'-triphosphate + H+ in the cytosol. GTP diphosphokinase (EC 2.7.6.5), encoded by k141_44_172 or k141_60_28.
- Guanosine 3'-diphosphate 5'-triphosphate + H2O -> GTP + Diphosphate in the cytosol. Guanosine 3'-diphosphate 5'-triphosphate 3'-diphosphatase (EC 3.1.7.2), encoded by k141_60_28 or k141_84_63.
- Chorismate <-> Isochorismate in the cytosol. Isochorismate synthase (EC 5.4.4.2), no gene assigned.
- ATP + L-Threonine -> ADP + H+ + L-Threonine O-3-phosphate in the cytosol. L threonine kinase (EC 2.7.1.177), encoded by k141_60_50.
- 3-Methyl-2-oxobutanoate + H2O + 5,10-Methylenetetrahydrofolate -> 2-Dehydropantoate + 5,6,7,8-Tetrahydrofolate in the cytosol. 3-methyl-2-oxobutanoate hydroxymethyltransferase (EC 2.1.2.11), encoded by k141_48_76.
- 2-Dehydropantoate + H+ + NADPH -> NADP+ + (R)-Pantoate in the cytosol. 2-dehydropantoate 2-reductase (EC 1.1.1.169), encoded by k141_27_34.
- H2O + NAD+ -> AMP + 2 H+ + NMN in the cytosol. NAD diphosphatase (EC 3.6.1.22, 3.6.1.9), encoded by k141_42_3 or k141_92_109.
- ATP + H+ + NMN -> NAD+ + Diphosphate in the cytosol. Nicotinamide-nucleotide adenylyltransferase (EC 2.7.7.1, 2.7.7.18), encoded by k141_84_163.
- H2O + NMN -> Ammonium + Nicotinate D-ribonucleotide in the cytosol. Nicotinamide-nucleotide amidase (EC 3.5.1.42), encoded by k141_7_172.
- ATP + NAD+ -> ADP + H+ + NADP+ in the cytosol. NAD kinase (EC 2.7.1.23), encoded by k141_80_15.
- H2O + NAD+ -> ADPribose + H+ + Nicotinamide in the cytosol. NAD nucleosidase (EC 3.2.2.5, 3.2.2.6, 3.5.1.-), no gene assigned.
- ATP + Deamino-NAD+ + Ammonium -> AMP + H+ + NAD+ + Diphosphate in the cytosol. NAD synthase (nh3) (EC 6.3.1.5, 6.3.5.1), encoded by k141_15_44 or k141_54_35.
- ATP + N Ribosylnicotinamide -> ADP + H+ + NMN in the cytosol. Ribosylnicotinamide kinase (EC 2.7.1.22), no gene assigned.
- 5-amino-1-(5-phospho-D-ribosyl)imidazole + H2O + NAD+ -> 4-Amino-2-methyl-5-phosphomethylpyrimidine + 2 Formate + 3 H+ + NADH in the cytosol. 4-amino-2-methyl-5-phosphomethylpyrimidine synthetase, no gene assigned.
- 4-Amino-2-methyl-5-phosphomethylpyrimidine + ATP -> 2-Methyl-4-amino-5-hydroxymethylpyrimidine diphosphate + ADP in the cytosol. Phosphomethylpyrimidine kinase (EC 2.7.4.7), no gene assigned.
- L-Glutamyl-tRNA(Glu) + H+ + NADPH -> L-Glutamate 1-semialdehyde + NADP+ + TRNA (Glu) in the cytosol. Glutamyl-tRNA reductase (EC 1.2.1.70), no gene assigned.
- L-Glutamate 1-semialdehyde + H2O + NADP+ -> L-Glutamate + 2 H+ + NADPH in the cytosol. GSEALD, no gene assigned.
- ATP + L-Glutamate + TRNA (Glu) -> AMP + L-Glutamyl-tRNA(Glu) + Diphosphate in the cytosol. Glutamyl-tRNA synthetase (EC 6.1.1.17, 6.1.1.24), encoded by k141_48_57 or k141_48_73.

Genes: k141_27_29, k141_32_52, k141_93_31, k141_35_58, k141_44_225, k141_71_35, k141_58_56, k141_92_155, k141_46_55, k141_58_81, k141_84_145, k141_35_57, k141_7_121, k141_7_122, k141_92_65, k141_38_47, k141_44_128, k141_84_71, k141_11_1, k141_38_117, k141_44_118, k141_38_42, k141_46_85, k141_15_20, k141_38_93, k141_48_63, k141_7_202, k141_92_64, k141_27_34, k141_92_79, k141_33_13, k141_16_65, k141_58_53, k141_84_28, k141_44_230, k141_84_112, k141_44_172, k141_60_28, k141_84_63, k141_48_57, k141_48_73, k141_80_16, k141_54_1, k141_32_38, k141_32_110, k141_60_50, k141_38_126, k141_60_66, k141_58_64, k141_48_76, k141_42_3, k141_92_109, k141_80_15, k141_15_44, k141_54_35, k141_84_163, k141_7_172, k141_18_9, k141_84_160, k141_58_23, k141_58_57, k141_33_168, k141_80_14, k141_7_170, k141_84_117, k141_33_141, k141_58_96, k141_58_10, k141_46_37, k141_64_53, k141_32_49, k141_80_25, k141_84_73, k141_32_37, k141_15_55, k141_2_7, k141_46_78

Subsystem: Cofactor and Prosthetic Group Biosynthesis